One subsystem of The Consensus Genome-Scale Metabolic Model of Yeast (sys-bio/temp-biomodels), a genome-scale metabolic model of Saccharomyces cerevisiae S288C: 10 reactions and 7 genes.
The model file names no subsystems; reactions are grouped by the subsystem or pathway that their identifiers have in BiGG, VMH, KEGG or MetaCyc, so a group may be only a fragment of its pathway.

1. 4-hydroxy-L-threonine synthase, EC 4.2.3.1
   4-(phosphonooxy)-L-threonine + H2O -> 4-hydroxy-L-threonine + phosphate  (cytoplasm)
   Genes: THR4 [YCR053W]
   KEGG R05086; MetaNetX MNXR95024

2. pyridoxine oxidase, EC 1.4.3.5
   oxygen + pyridoxine -> hydrogen peroxide + pyridoxal  (cytoplasm)
   Genes: PDX3 [YBR035C]
   KEGG R01711; MetaNetX MNXR103363

3. pyridoxal kinase
   ATP + pyridoxal -> ADP + H+ + pyridoxal 5'-phosphate  (cytoplasm)
   Genes: BUD17 [YNR027W]
   KEGG R00174; MetaNetX MNXR103361

4. D-ribulose 5-phosphate,D-glyceraldehyde 3-phosphate pyridoxal 5-phosphate-lyase, EC 4.3.3.6, 3.5.1.2
   D-ribulose 5-phosphate + glyceraldehyde 3-phosphate + L-glutamine <-> H+ + 3 H2O + L-glutamate + phosphate + pyridoxal 5'-phosphate  (cytoplasm)
   Genes: SNZ3 [YFL059W] or SNZ2 [YNL333W]
   KEGG R07456; MetaNetX MNXR103369
   Note: NOTES: added after new annotation (PR #142)

5. Pyridoxine:NADP+ 4-oxidoreductase, EC 1.1.1.65
   NADP(+) + pyridoxine <-> H+ + NADPH + pyridoxal  (cytoplasm)
   Genes: YPR127W
   KEGG R01708; MetaNetX MNXR103366
   Note: NOTES: added after new annotation (PR #142)

6. pyridoxine kinase, EC 2.7.1.35
   ATP + pyridoxine -> ADP + H+ + pyridoxine 5'-phosphate  (cytoplasm)
   Genes: BUD16 [YEL029C]
   KEGG R01909; MetaNetX MNXR103362

7. pyridoxine 5'-phosphate oxidase, EC 1.4.3.5
   oxygen + pyridoxine 5'-phosphate -> hydrogen peroxide + pyridoxal 5'-phosphate  (cytoplasm)
   Genes: PDX3 [YBR035C]
   KEGG R00278; MetaNetX MNXR102438
   Note: NOTES: rxnDirection curated (PR #227)

8. pyridoxamine 5'-phosphate oxidase, EC 1.4.3.5
   H2O + oxygen + pyridoxamine 5'-phosphate -> ammonium + hydrogen peroxide + pyridoxal 5'-phosphate  (cytoplasm)
   Genes: PDX3 [YBR035C]
   KEGG R00277; MetaNetX MNXR103355

9. pyridoxamine kinase
   ATP + pyridoxamine -> ADP + H+ + pyridoxamine 5'-phosphate  (cytoplasm)
   KEGG R02493; MetaNetX MNXR103357

10. pyridoxamine phosphatase
   H2O + pyridoxamine 5'-phosphate -> phosphate + pyridoxamine  (cytoplasm)
   KEGG R02494; MetaNetX MNXR100763

Subsystem: Vitamin B6 metabolism